Carbon fixation in photosynthetic organisms - Arthrobacter sp. MN05-02
KEGG pathway artm00710
Organism: Arthrobacter sp. MN05-02 (Prokaryotes > Bacteria > Actinomycetota > Arthrobacter)
Projected from a reference pathway through KEGG orthologs, so not all of it need apply to this organism.
Only part of this genome's gene assignments is listed here.
Class: Metabolism > Energy metabolism

Reactions
  3-Phospho-D-glycerate => 3-Phospho-D-glyceroyl phosphate. ATP + 3-Phospho-D-glycerate <=> ADP + 3-Phospho-D-glyceroyl phosphate (R01512, EC 2.7.2.3). Catalysed by phosphoglycerate kinase: pgk (MN0502_16130).
  D-Glyceraldehyde 3-phosphate + Glycerone phosphate => D-Fructose 1,6-bisphosphate. D-Fructose 1,6-bisphosphate <=> Glycerone phosphate + D-Glyceraldehyde 3-phosphate (R01068, EC 4.1.2.13). Catalysed by fructose-bisphosphate aldolase, class II: fba (MN0502_03680), fbaA (MN0502_07590).
  D-Erythrose 4-phosphate + Glycerone phosphate => Sedoheptulose 1,7-bisphosphate. Sedoheptulose 1,7-bisphosphate <=> Glycerone phosphate + D-Erythrose 4-phosphate (R01829, EC 4.1.2.13). Catalysed by fructose-bisphosphate aldolase, class II: fba, fbaA.
  D-Erythrose 4-phosphate + D-Fructose 6-phosphate => Sedoheptulose 7-phosphate + D-Glyceraldehyde 3-phosphate. Sedoheptulose 7-phosphate + D-Glyceraldehyde 3-phosphate <=> D-Erythrose 4-phosphate + D-Fructose 6-phosphate (R08575, EC 2.2.1.2). Catalysed by transaldolase: talA (MN0502_16220).
  D-Xylulose 5-phosphate => D-Ribulose 5-phosphate. D-Ribulose 5-phosphate <=> D-Xylulose 5-phosphate (R01529, EC 5.1.3.1). Catalysed by ribulose-phosphate 3-epimerase: rpe (MN0502_18280).
  Phosphoenolpyruvate => Oxaloacetate. Orthophosphate + Oxaloacetate <=> H2O + Phosphoenolpyruvate + CO2 (R00345, EC 4.1.1.31). Catalysed by phosphoenolpyruvate carboxylase: ppc (MN0502_04330).
